m9-EX_cit_e:7.44Context_Model (extrevaro/e-merlin): Oxidative Phosphorylation
Organism: Pseudomonas putida KT2440
19 reactions and 67 genes.
The model file names no subsystems; reactions are grouped by the subsystem or pathway that their identifiers have in BiGG, VMH, KEGG or MetaCyc, so a group may be only a fragment of its pathway.

1. Cytochrome oxidase bd (ubiquinol-8: 2 protons) (periplasm) (CYTBDpp)
   2 H+ [cytosol] + 0.5 O2 [cytosol] + Ubiquinol-8 [cytosol] => H2O [cytosol] + 2 H+ [periplasm] + Ubiquinone-8 [cytosol]
   Genes: PP_4650 and PP_4651

2. Cytochrome oxidase bo3 (ubiquinol-8: 4 protons) (periplasm) (CYTBO3_4pp)
   4 H+ [cytosol] + 0.5 O2 [cytosol] + Ubiquinol-8 [cytosol] => H2O [cytosol] + 4 H+ [periplasm] + Ubiquinone-8 [cytosol]
   Genes: PP_0812 and PP_0813 and PP_0814 and PP_0815

3. Glucose dehydrogenase (ubiquinone-8 as acceptor) (periplasm) (GLCDpp)
   D-Glucose [periplasm] + H2O [periplasm] + Ubiquinone-8 [cytosol] => D-Gluconate [periplasm] + H+ [periplasm] + Ubiquinol-8 [cytosol]
   Genes: PP_1444

4. D-lactate dehydrogenase (LDH_D2)
   D-Lactate + Ubiquinone-8 => Pyruvate + Ubiquinol-8  (cytosol)
   Genes: PP_4737 or (PP_3745 and PP_3746 and PP_3747)

5. L-Lactate dehydrogenase (ubiquinone) (L_LACD2), EC 1.1.2.3
   L-Lactate + Ubiquinone-8 => Pyruvate + Ubiquinol-8  (cytosol)
   Genes: PP_4736

6. NADH dehydrogenase (ubiquinone-8 & 3 protons) (periplasm) (NADH16pp), EC 1.6.5.3
   4 H+ [cytosol] + NADH [cytosol] + Ubiquinone-8 [cytosol] => 3 H+ [periplasm] + NAD+ [cytosol] + Ubiquinol-8 [cytosol]
   Genes: PP_4119 and PP_4120 and PP_4121 and PP_4122 and PP_4123 and PP_4124 and PP_4125 and PP_4126 and PP_4127 and PP_4128 and PP_4129 and PP_4130 and PP_4131

7. NADH dehydrogenase (ubiquinone-8 ) (NADH5)
   H+ + NADH + Ubiquinone-8 => NAD+ + Ubiquinol-8  (cytosol)
   Genes: PP_0626 or PP_3720

8. NADPH Quinone Reductase (Ubiquinone-8) (NADPHQR2)
   H+ + NADPH + Ubiquinone-8 => NADP+ + Ubiquinol-8  (cytosol)
   Genes: PP_0072 or PP_3606 or PP_3720

9. NAD transhydrogenase (NADTRHD), EC 1.6.1.1, 1.6.1.2, 1.6.1.3
   NAD+ + NADPH => NADH + NADP+  (cytosol)
   Genes: PP_2151 or (PP_0155 and PP_0156)

10. Nitrite Reductase (NADH) (NTRIR2x), EC 1.7.1.15, 1.7.1.4
   5 H+ + 3 NADH + Nitrite => 2 H2O + 3 NAD+ + Ammonium  (cytosol)
   Genes: PP_1705 and PP_1706

11. Polyphosphate kinase (PPK2)
   ATP C10H12N5O13P3 + Diphosphate <=> ADP C10H12N5O10P2 + Inorganic triphosphate  (cytosol)
   Genes: PP_5217

12. Polyphosphate kinase (PPK)
   ATP C10H12N5O13P3 + Phosphate <=> ADP C10H12N5O10P2 + Diphosphate  (cytosol)
   Genes: PP_5217

13. Succinate dehydrogenase (irreversible) (SUCDi)
   Ubiquinone-8 + Succinate => Fumarate + Ubiquinol-8  (cytosol)
   Genes: PP_4190 and PP_4191 and PP_4192 and PP_4193

14. NAD(P) transhydrogenase (periplasm) (THD2pp), EC 1.6.1.1
   2 H+ [periplasm] + NADH [cytosol] + NADP+ [cytosol] => 2 H+ [cytosol] + NAD+ [cytosol] + NADPH [cytosol]
   Genes: PP_2151 or (PP_0155 and PP_0156)

15. Thioredoxin reductase (NADPH) (TRDR), EC 1.6.4.5, 1.8.1.9
   H+ + NADPH + Oxidized thioredoxin => NADP+ + Reduced thioredoxin  (cytosol)
   Genes: PP_0510 or (PP_0786 and PP_5069) or (PP_0786 and PP_5215)

16. ATP synthase (four protons for one ATP) (periplasm) (ATPS4rpp), EC 3.6.3.14
   ADP C10H12N5O10P2 [cytosol] + 4 H+ [periplasm] + Phosphate [cytosol] <=> ATP C10H12N5O13P3 [cytosol] + H2O [cytosol] + 3 H+ [cytosol]
   Genes: PP_5412 and PP_5413 and PP_5414 and PP_5415 and PP_5416 and PP_5417 and PP_5418 and PP_5419 and PP_5420

17. Ubiquinol   cytochrome c reductase (CYO1_KT)
   2 Ferricytochrome c C42H52FeN8O6S2 [cytosol] + 2 H+ [cytosol] + Ubiquinol-8 [cytosol] => 2 Ferrocytochrome c C42H53FeN8O6S2 [cytosol] + 2 H+ [periplasm] + Ubiquinone-8 [cytosol]
   Genes: PP_1317 and PP_1318 and PP_1319

18. Cytochrome c oxidase aa3  2 protons1 electron    periplasm (CYTCAA3pp)
   2 Ferrocytochrome c C42H53FeN8O6S2 [cytosol] + 2 H+ [cytosol] + 0.5 O2 [cytosol] => 2 Ferricytochrome c C42H52FeN8O6S2 [cytosol] + H2O [cytosol] + 2 H+ [periplasm]
   Genes: PP_0103 and PP_0104 and PP_0105 and PP_0106

19. Cytochrome c oxidase bb3  05 protons1 electron    periplasm (CYTCBB3pp)
   2 Ferrocytochrome c C42H53FeN8O6S2 [cytosol] + H+ [cytosol] + 0.5 O2 [cytosol] => 2 Ferricytochrome c C42H52FeN8O6S2 [cytosol] + H2O [cytosol] + H+ [periplasm]
   Genes: (PP_4250 and PP_4251 and PP_4252 and PP_4253) or (PP_4255 and PP_4256 and PP_4257 and PP_4258)